One subsystem of Automatic model generated with PRIAM (SantosRAC/UNICAMP_RACSMaster), a genome-scale metabolic model of an organism or community that the file does not name: 7 reactions and 10 genes.
The model file names no subsystems; reactions are grouped by the subsystem or pathway that their identifiers have in BiGG, VMH, KEGG or MetaCyc, so a group may be only a fragment of its pathway.

1. NADH:ferricytochrome-b5 oxidoreductase
   NADH + 2 Ferricytochrome b5 → H+ + 2 Ferrocytochrome b5 + NAD+  (UNK_COMP)
   Genes: evm_model_KI545861_1_57 or evm_model_KI545873_1_622

2. chitin deacetylase
   Chitin + 210 H2O ⇌ 210 Acetate + Chitosan  (UNK_COMP)
   Genes: evm_model_KI545891_1_114 or evm_model_KI545860_1_19

3. N-Acetyl-D-glucosamine-6-phosphate amidohydrolase
   N-Acetyl-D-glucosamine 6-phosphate + H2O ⇌ Acetate + D-Glucosamine 6-phosphate  (UNK_COMP)
   Genes: evm_model_KI545862_1_278

4. Acetyl-CoA:D-glucosamine-6-phosphate N-acetyltransferase
   D-Glucosamine 6-phosphate + Acetyl-CoA → N-Acetyl-D-glucosamine 6-phosphate + CoA  (UNK_COMP)
   Genes: evm_model_KI545892_1_66 or evm_model_KI545894_1_260

5. N-Acetyl-D-glucosamine 1-phosphate 1,6-phosphomutase
   N-Acetyl-D-glucosamine 6-phosphate ⇌ N-Acetyl-alpha-D-glucosamine 1-phosphate  (UNK_COMP)
   Genes: evm_model_KI545854_1_80

6. UTP:N-acetyl-alpha-D-glucosamine-1-phosphate uridylyltransferase
   UTP + N-Acetyl-alpha-D-glucosamine 1-phosphate ⇌ UDP-N-acetyl-alpha-D-glucosamine + Diphosphate  (UNK_COMP)
   Genes: evm_model_KI545892_1_78

7. D-Glucosamine-6-phosphate ketol-isomerase(deaminating)
   D-Glucosamine 6-phosphate + H2O → Ammonia + D-Fructose 6-phosphate  (UNK_COMP)
   Genes: evm_model_KI545862_1_281

Genes: evm_model_KI545861_1_57, evm_model_KI545873_1_622, evm_model_KI545862_1_278, evm_model_KI545854_1_80, evm_model_KI545892_1_78, evm_model_KI545892_1_66, evm_model_KI545894_1_260, evm_model_KI545862_1_281, evm_model_KI545891_1_114, evm_model_KI545860_1_19

Subsystem: Amino sugar and nucleotide sugar metabolism